CoA synthesis in Acinetobacter baumannii ABNIH11
Subsystem of AGORA2 Acinetobacter baumannii ABNIH11, a genome-scale metabolic model of Acinetobacter baumannii ABNIH11, version 2.01. It holds 11 reactions and 8 genes.

1. acyl-carrier protein synthase, EC 2.7.8.7
   apoprotein + CoA => acyl carrier protein + H+ + adenosine 3,5-bismonophosphate(4-)  (cytosol)
   MetaNetX MNXR81542

2. 3-methyl-2-oxobutanoate hydroxymethyltransferase, EC 2.1.2.11
   3-methyl-2-oxobutanoate + H2O + 5,10-Methylenetetrahydrofolate => 2-Dehydropantoate + 5,6,7,8-Tetrahydrofolate  (cytosol)
   Genes: 1094475.3.213.peg
   MetaNetX MNXR3626

3. 2 dehydropantoate 2 reductase, EC 1.1.1.169
   2-Dehydropantoate + H+ + NADPH <=> NADP+ + (R)-Pantoate  (cytosol)
   Genes: ABNIH11_RS36105
   MetaNetX MNXR1788

4. pantothenate synthase, EC 6.3.2.1
   beta-alanine + ATP + (R)-Pantoate => AMP + H+ + (R)-Pantothenate + Diphosphate  (cytosol)
   Genes: 1094475.3.212.peg
   MetaNetX MNXR4088

5. Pantothenate Kinase, EC 2.7.1.33
   ATP + (R)-Pantothenate => D-4-Phosphopantothenate + ADP + H+  (cytosol)
   Genes: 1094475.3.2833_9.peg
   Rhea 16376; KEGG R03018; MetaNetX MNXR103050

6. Phosphopantothenate-Cysteine Ligase, EC 6.3.2.-, 6.3.2.5
   D-4-Phosphopantothenate + ATP + L-cysteine => N-((R)-4-Phosphopantothenoyl)-L-cysteine + AMP + H+ + Diphosphate  (cytosol)
   Genes: ABNIH11_RS30765
   Rhea 25159; KEGG R04230; MetaNetX MNXR103120

7. Phosphopantothenoylcysteine Decarboxylase, EC 4.1.1.36
   N-((R)-4-Phosphopantothenoyl)-L-cysteine + H+ => CO2 + Pantetheine 4-phosphate  (cytosol)
   Genes: 1094475.3.2043.peg
   Rhea 16796; KEGG R03269; MetaNetX MNXR103098

8. Phosphopantetheine Adenylyltransferase (Ec 2.7.7.3)
   ATP + H+ + Pantetheine 4-phosphate => Dephospho-CoA + Diphosphate  (cytosol)
   Genes: 1094475.3.1018_15.peg
   MetaNetX MNXR4514

9. Dephospho Coenzyme A Kinase, EC 2.7.1.24
   ATP + Dephospho-CoA => ADP + CoA + H+  (cytosol)
   Genes: 1094475.3.35_12.peg
   Rhea 18248; KEGG R00130; MetaNetX MNXR97762

10. ATP:Pantothenate 4-Phosphotransferase, EC 2.7.1.33
   ATP + pantetheine <=> ADP + H+ + Pantetheine 4-phosphate  (cytosol)
   Genes: 1094475.3.2833_9.peg
   MetaNetX MNXR5843

11. (R)-4-Phosphopantothenate:L-Cysteine Ligase Ec:6.3.2.5
   D-4-Phosphopantothenate + CTP + L-cysteine => N-((R)-4-Phosphopantothenoyl)-L-cysteine + CMP + H+ + Diphosphate  (cytosol)
   Genes: 1094475.3.2043.peg
   MetaNetX MNXR4400